34105.52 (emmamglass/PATHGENN): Arginine and proline metabolism
Organism: Streptobacillus moniliformis
9 reactions and 8 genes.
The model file names no subsystems; reactions are grouped by the subsystem or pathway that their identifiers have in BiGG, VMH, KEGG or MetaCyc, so a group may be only a fragment of its pathway.
Identifiers like smf:Smon_0612 are KEGG genes, often of other species, which seem to stand in for this genome's matching genes.

reaction | equation | compartment | EC | gene rule | PMID
rxn38142_c: 4-Guanidinobutanamide amidohydrolase | 4-Guanidinobutanamide + H2O => 4-Guanidinobutanoate + NH3 | cytosol | 3.5.1.4 | smf:Smon_0612 or lagg:B0E33_10030 | -
rxn00002_c: Urea-1-carboxylate amidohydrolase | Allophanate + H2O + 3 H+ => 2 CO2 + 2 NH3 | cytosol | 3.5.1.54 | ndp:E2C04_14660 | -
rxn32253_c: L-erythro-4-Hydroxyglutamate:2-oxoglutarate aminotransferase | (2S,4R)-2-amino-4-hydroxypentanedioate + 2-Oxoglutarate <=> (2R)-2-hydroxy-4-oxopentanedioate + L-Glutamate | cytosol | 2.6.1.1, 2.6.1.23 | smf:Smon_0549 | -
rxn33610_c: Amino-Acid N-Acetyltransferase | Acetyl-CoA + L-Glutamate => N-Acetyl-L-glutamate + CoA + H+ | cytosol | 2.3.1.1 | pmic:NW74_06875 | -
rxn33448_c: ARGININE-DEIMINASE-RXN | L-Arginine + H2O => Citrulline + NH3 | cytosol | 3.5.3.6 | smf:Smon_0181 | -
rxn28051_c: Carbamoyl-phosphate:L-ornithine carbamoyltransferase | Ornithine + Carbamoylphosphate => Phosphate + H+ + Citrulline | cytosol | 2.1.3.3 | smf:Smon_0182 | -
rxn31977_c: Ornithine Decarboxylase | Ornithine + H+ => Putrescine + CO2 | cytosol | 4.1.1.17 | nsh:GXM_10276 | -
rxn00929_c: L-Proline:NAD+ 5-oxidoreductase | NAD + L-Proline => NADH + 2 H+ + 1-Pyrroline-5-carboxylate | cytosol | 1.5.1.2 | - | -
rxn00183_c: L-Glutamate 5-semialdehyde:NAD+ oxidoreductase | L-Glutamate5-semialdehyde + H2O + NAD => NADH + L-Glutamate + 2 H+ | cytosol | 1.2.1.88, 1.5.1.12 | - | -

Genes: smf:Smon_0612, lagg:B0E33_10030, ndp:E2C04_14660, smf:Smon_0549, smf:Smon_0181, pmic:NW74_06875, smf:Smon_0182, nsh:GXM_10276